Reactions with no subsystem in an organism or community that the file does not name (part 15 of 49)
Subsystem of Mergem of draft translated to metanetx (mergem v1.1.0) (natJimenez/eukaryo_methods), a genome-scale metabolic model of an organism or community that the file does not name. It holds 3555 reactions and 4298 genes.

1326. Beta oxidation of long chain fatty acid (MNXR99352)
   CoA + (4Z,7Z,10Z,13Z,16Z)-Docosapentaenoyl Coenzyme A + H2O + NAD+ + Oxygen => Hydrogen Peroxide + NADH + H+ + Acetyl Coenzyme A + Eicosa-5,8,11,14,17-All-Cis-Pentaenoyl Coenzyme A  (mitochondrion)
   Genes: gp___ONE____ZERO____ZERO____SEVEN____SEVEN____FOUR____ZERO____NINE____SEVEN__ or gp___ONE____ZERO____ZERO____SEVEN____SIX____THREE____ONE____FIVE____NINE__

1327. Fatty Acid Beta Oxidation (C22:5->C22:6), Mitochondrial (MNXR157388)
   FAD + (4Z,7Z,10Z,13Z,16Z)-Docosapentaenoyl Coenzyme A => 2,4,7,10,13,16-Docosahexenoyl Coenzyme A + FADH2  (mitochondrion)
   Genes: gp___ONE____ZERO____ZERO____SEVEN____SIX____SEVEN____FIVE____TWO____SEVEN__

1328. Fatty Acid Beta Oxidation (C22:6->C22:5), Mitochondrial (MNXR157392)
   H+ + 2,4,7,10,13,16-Docosahexenoyl Coenzyme A + NADPH => 3,7,10,13,16-Docosapentenoyl Coenzyme A + NADP+  (mitochondrion)
   Genes: gp___ONE____ZERO____ZERO____SEVEN____FIVE____THREE____ONE____TWO____EIGHT__

1329. Isomerization (C22:5), Mitochondrial (MNXR157390)
   3,7,10,13,16-Docosapentenoyl Coenzyme A => 2,7,10,13,16-Docosapentenoyl Coenzyme A  (mitochondrion)
   Genes: gp___ONE____ZERO____ZERO____SEVEN____SEVEN____FOUR____TWO____TWO____TWO__

1330. Fatty Acid Beta Oxidation (C22:5->C20:4), Mitochondrial (MNXR157387)
   2,7,10,13,16-Docosapentenoyl Coenzyme A + CoA + H2O + NAD+ => NADH + Acetyl Coenzyme A + 5,8,11,14-Eicosatetraenoyl Coenzyme A + H+  (mitochondrion)
   Genes: gp___ONE____ZERO____ZERO____SEVEN____FIVE____EIGHT____TWO____THREE____NINE__ or gp___ONE____ZERO____ZERO____SEVEN____FIVE____SEVEN____NINE____FOUR____SEVEN__

1331. Fatty Acid Beta Oxidation (C20:4->C18:4), Mitochondrial (MNXR157382)
   H2O + NAD+ + CoA + 5,8,11,14-Eicosatetraenoyl Coenzyme A + FAD => 3,6,9,12-Octadecatetraenoyl Coenzyme A + Acetyl Coenzyme A + FADH2 + NADH + H+  (mitochondrion)
   Genes: gp___ONE____ZERO____ZERO____SEVEN____FIVE____EIGHT____TWO____THREE____NINE__ or gp___ONE____ZERO____ZERO____SEVEN____SIX____SEVEN____FIVE____TWO____SEVEN__ or gp___ONE____ZERO____ZERO____SEVEN____FIVE____SEVEN____NINE____FOUR____SEVEN__

1332. Isomerization of (C18:4), Mitochondrial (MNXR157377)
   3,6,9,12-Octadecatetraenoyl Coenzyme A => 2,6,9,12-Octadecatetraenoyl Coenzyme A  (mitochondrion)
   Genes: gp___ONE____ZERO____ZERO____SEVEN____SEVEN____FOUR____TWO____TWO____TWO__

1333. Fatty Acid Beta Oxidation (C18:4->C16:3), Mitochondrial (MNXR157374)
   CoA + 2,6,9,12-Octadecatetraenoyl Coenzyme A + H2O + NAD+ => 4,7,10-Hexadecatrienoyl Coenzyme A + Acetyl Coenzyme A + NADH + H+  (mitochondrion)
   Genes: gp___ONE____ZERO____ZERO____SEVEN____FIVE____EIGHT____TWO____THREE____NINE__ or gp___ONE____ZERO____ZERO____SEVEN____FIVE____SEVEN____NINE____FOUR____SEVEN__

1334. Fatty Acid Beta Oxidation (C22:6->C22:7), Mitochondrial (MNXR157393)
   Cervonyl Coenzyme A + FAD => 2,4,7,10,13,16,19-Docosaheptenoyl Coenzyme A + FADH2  (mitochondrion)
   Genes: gp___ONE____ZERO____ZERO____SEVEN____SIX____SEVEN____FIVE____TWO____SEVEN__

1335. Fatty Acid Beta Oxidation (C22:7->C22:6), Mitochondrial (MNXR157395)
   NADPH + 2,4,7,10,13,16,19-Docosaheptenoyl Coenzyme A + H+ => 3,7,10,13,16,19-Docosahexenoyl Coenzyme A + NADP+  (mitochondrion)
   Genes: gp___ONE____ZERO____ZERO____SEVEN____FIVE____THREE____ONE____TWO____EIGHT__

1336. Isomerization (C22:6), Mitochondrial (MNXR157394)
   3,7,10,13,16,19-Docosahexenoyl Coenzyme A => 2,7,10,13,16,19-Docosahexenoyl Coenzyme A  (mitochondrion)
   Genes: gp___ONE____ZERO____ZERO____SEVEN____SEVEN____FOUR____TWO____TWO____TWO__

1337. Fatty Acid Beta Oxidation (C22:6->C20:5), Mitochondrial (MNXR157391)
   2,7,10,13,16,19-Docosahexenoyl Coenzyme A + CoA + H2O + NAD+ => 5,8,11,14,17-Eicosapentenoyl Coenzyme A + Acetyl Coenzyme A + NADH + H+  (mitochondrion)
   Genes: gp___ONE____ZERO____ZERO____SEVEN____FIVE____EIGHT____TWO____THREE____NINE__ or gp___ONE____ZERO____ZERO____SEVEN____SIX____SEVEN____FIVE____TWO____SEVEN__ or gp___ONE____ZERO____ZERO____SEVEN____FIVE____SEVEN____NINE____FOUR____SEVEN__

1338. Hydrolysis of 5, 8, 11, 14, 17-Eicosapentenoylcoa to 5, 8, 11, 14, 17-Eicosapentenoic Acid (MNXR154055)
   H2O + 5,8,11,14,17-Eicosapentenoyl Coenzyme A => CoA + 5,8,11,14,17-Eicosapentenoic Acid + H+  (mitochondrion)
   Genes: (gp___ONE____ZERO____ZERO____SEVEN____SEVEN____THREE____FOUR____THREE____THREE__ and gp___ONE____ZERO____ZERO____SEVEN____SEVEN____TWO____EIGHT____FIVE____NINE__) or gp___ONE____ZERO____ZERO____SEVEN____FIVE____FIVE____ONE____FIVE____FOUR__ or gp___ONE____ZERO____ZERO____SEVEN____SIX____ONE____FOUR____SIX____FOUR__ or gp___ONE____ZERO____ZERO____SEVEN____FIVE____EIGHT____SIX____FIVE____TWO__

1339. Fatty Acid Beta Oxidation (C20:5->C18:5), Mitochondrial (MNXR157385)
   5,8,11,14,17-Eicosapentenoyl Coenzyme A + CoA + FAD + H2O + NAD+ => H+ + 3,6,9,12,15-Octadecapentenoyl Coenzyme A + Acetyl Coenzyme A + FADH2 + NADH  (mitochondrion)
   Genes: gp___ONE____ZERO____ZERO____SEVEN____FIVE____EIGHT____TWO____THREE____NINE__ or gp___ONE____ZERO____ZERO____SEVEN____SIX____SEVEN____FIVE____TWO____SEVEN__ or gp___ONE____ZERO____ZERO____SEVEN____FIVE____SEVEN____NINE____FOUR____SEVEN__

1340. Isomerization (C18:5), Mitochondrial (MNXR157379)
   3,6,9,12,15-Octadecapentenoyl Coenzyme A => 2,6,9,12,15-Octadecapentenoyl Coenzyme A  (mitochondrion)
   Genes: gp___ONE____ZERO____ZERO____SEVEN____SEVEN____FOUR____TWO____TWO____TWO__

1341. Fatty Acid Beta Oxidation (C18:5->C16:4), Mitochondrial (MNXR157378)
   2,6,9,12,15-Octadecapentenoyl Coenzyme A + CoA + H2O + NAD+ => Acetyl Coenzyme A + H+ + 4,7,10,13-Hexadecatetraenoyl Coenzyme A + NADH  (mitochondrion)
   Genes: gp___ONE____ZERO____ZERO____SEVEN____FIVE____EIGHT____TWO____THREE____NINE__ or gp___ONE____ZERO____ZERO____SEVEN____SIX____SEVEN____FIVE____TWO____SEVEN__ or gp___ONE____ZERO____ZERO____SEVEN____FIVE____SEVEN____NINE____FOUR____SEVEN__

1342. Beta oxidation of long chain fatty acid (MNXR99340)
   Arachidonoyl Coenzyme A + 9 CoA + 5 FAD + 9 H2O + 9 NAD+ => 10 Acetyl Coenzyme A + 5 FADH2 + 9 NADH + 9 H+  (mitochondrion)
   Genes: gp___ONE____ZERO____ZERO____SEVEN____SEVEN____FOUR____ZERO____NINE____SEVEN__ or gp___ONE____ZERO____ZERO____SEVEN____SIX____THREE____ONE____FIVE____NINE__

1343. Acyl Coenzyme A Oxidase (MNXR162476)
   Arachidonoyl Coenzyme A + Oxygen => 2-Trans-Cis,Cis,Cis,Cis-4,8,11,14-Eicosapentaenoyl Coenzyme A + Hydrogen Peroxide  (mitochondrion)
   Genes: gp___ONE____ZERO____ZERO____SIX____EIGHT____NINE____ONE____NINE____NINE__

1344. (S)-3-Hydroxyhexadecanoyl Coenzyme A Hydro-Lyase (MNXR192055)
   H2O + Trans-Hexadec-2-Enoyl Coenzyme A => 3S-Hydroxyhexadecanoyl Coenzyme A  (mitochondrion)
   Genes: gp___ONE____ZERO____ZERO____SEVEN____FIVE____FOUR____SIX____FIVE____FOUR__ or gp___ONE____ZERO____ZERO____SEVEN____FIVE____FOUR____SIX____NINE____EIGHT__ or gp___ONE____ZERO____ZERO____SEVEN____FIVE____SEVEN____NINE____FOUR____SEVEN__

1345. (S)-3-Hydroxyhexadecanoyl Coenzyme A:NAD+ Oxidoreductase (MNXR192519)
   NAD+ + 3S-Hydroxyhexadecanoyl Coenzyme A => H+ + 3-Oxopalmitoyl Coenzyme A + NADH  (mitochondrion)
   Genes: gp___ONE____ZERO____ZERO____SEVEN____SIX____ONE____FOUR____NINE____ONE__ or gp___ONE____ZERO____ZERO____SEVEN____FIVE____FOUR____SIX____NINE____EIGHT__ or gp___ONE____ZERO____ZERO____SEVEN____FIVE____SEVEN____NINE____FOUR____SEVEN__

1346. Beta oxidation of long chain fatty acid (MNXR99294)
   7 FAD + 7 CoA + 7 H2O + 7 NAD+ + Palmitoyl Coenzyme A (N-C16:0 Coenzyme A) => 8 Acetyl Coenzyme A + 7 FADH2 + 7 NADH + 7 H+  (mitochondrion)
   Genes: gp___ONE____ZERO____ZERO____SEVEN____SIX____THREE____ONE____FIVE____NINE__ or gp___ONE____ZERO____ZERO____SEVEN____SEVEN____FOUR____ZERO____NINE____SEVEN__

1347. Beta oxidation of long chain fatty acid (MNXR99295)
   CoA + FAD + H2O + NAD+ + Palmitoyl Coenzyme A (N-C16:0 Coenzyme A) => H+ + Acetyl Coenzyme A + FADH2 + NADH + Myristoyl Coenzyme A  (mitochondrion)
   Genes: gp___ONE____ZERO____ZERO____SEVEN____FIVE____EIGHT____TWO____THREE____NINE__ or gp___ONE____ZERO____ZERO____SEVEN____SIX____SEVEN____FIVE____TWO____SEVEN__ or gp___ONE____ZERO____ZERO____SEVEN____FIVE____SEVEN____NINE____FOUR____SEVEN__

1348. Beta oxidation of long chain fatty acid (MNXR99297)
   4 CoA + 4 FAD + 4 H2O + 4 NAD+ + Palmitoyl Coenzyme A (N-C16:0 Coenzyme A) => 4 Acetyl Coenzyme A + 4 FADH2 + 4 NADH + 4 H+ + Octanoyl Coenzyme A (N-C8:0 Coenzyme A)  (mitochondrion)
   Genes: gp___ONE____ZERO____ZERO____SEVEN____SEVEN____FOUR____ZERO____NINE____SEVEN__ or gp___ONE____ZERO____ZERO____SEVEN____SIX____THREE____ONE____FIVE____NINE__

1349. Fatty Acid Beta Oxidation (C16->C16Oh), Mitochondrial (MNXR157364)
   FAD + H2O + Palmitoyl Coenzyme A (N-C16:0 Coenzyme A) => 3-Hydroxyhexadecanoyl Coenzyme A + FADH2  (mitochondrion)
   Genes: gp___ONE____ZERO____ZERO____SEVEN____SIX____SEVEN____FIVE____TWO____SEVEN__ or gp___ONE____ZERO____ZERO____SEVEN____FIVE____SEVEN____NINE____FOUR____SEVEN__

1350. Palmitoyl Coenzyme A:Oxygen 2-Oxidoreductase (MNXR163341)
   Palmitoyl Coenzyme A (N-C16:0 Coenzyme A) + Ubiquinone-10 => Trans-Hexadec-2-Enoyl Coenzyme A + Ubiquinol-10  (mitochondrion)
   Genes: gp___ONE____ZERO____ZERO____SEVEN____SIX____SEVEN____FIVE____TWO____SEVEN__ or gp___ONE____ZERO____ZERO____SEVEN____SIX____SEVEN____ZERO____SIX____ZERO__ or gp___ONE____ZERO____ZERO____SEVEN____FIVE____NINE____ZERO____TWO____SIX__ or gp___ONE____ZERO____ZERO____SEVEN____SIX____THREE____ONE____FIVE____NINE__ or gp___ONE____ZERO____ZERO____SIX____EIGHT____NINE____ONE____NINE____NINE__

1351. Fatty Acid Beta Oxidation (C18->C18Oh), Mitochondrial (MNXR157380)
   FAD + H2O + Stearoyl Coenzyme A (N-C18:0 Coenzyme A) => (S)-3-Hydroxyoctadecanoyl Coenzyme A + FADH2  (mitochondrion)
   Genes: gp___ONE____ZERO____ZERO____SEVEN____SIX____SEVEN____FIVE____TWO____SEVEN__ or gp___ONE____ZERO____ZERO____SEVEN____FIVE____SEVEN____NINE____FOUR____SEVEN__

1352. Beta oxidation of long chain fatty acid (MNXR99349)
   CoA + Adrenoyl Coenzyme A + FAD + H2O + NAD+ => Arachidonoyl Coenzyme A + Acetyl Coenzyme A + FADH2 + NADH + H+  (mitochondrion)
   Genes: gp___ONE____ZERO____ZERO____SEVEN____SIX____THREE____ONE____FIVE____NINE__ or gp___ONE____ZERO____ZERO____SEVEN____SEVEN____FOUR____ZERO____NINE____SEVEN__

1353. (R)-3-Amino-2-methylpropanoate:2-oxoglutarate aminotransferase EC:2.6.1.22 (MNXR151409~~)
   D-3-Amino-Isobutanoate + 2-Oxoglutarate <=> 2-Methyl-3-Oxopropanoate + L-Glutamate  (mitochondrion)
   Genes: gp___ONE____ZERO____ZERO____SEVEN____SIX____FIVE____FOUR____EIGHT____FIVE__

1354. (S)-Methylmalonate semialdehyde:NAD+ oxidoreductase Valine, leucine and isoleucine degradation EC:1.2.1.3 (MNXR105358~)
   2-Methyl-3-Oxopropanoate + H2O + NAD+ <=> Methylmalonate + NADH + 2 H+  (mitochondrion)
   Genes: gp___ONE____ZERO____ZERO____SEVEN____FIVE____SEVEN____SIX____FIVE____EIGHT__ or gp___ONE____ZERO____ZERO____SEVEN____SEVEN____TWO____TWO____TWO____FIVE__ or gp___ONE____ZERO____ZERO____SEVEN____SIX____FIVE____FIVE____ONE____SIX__ or gp___ONE____ZERO____ZERO____SEVEN____FIVE____EIGHT____NINE____FIVE____ONE__ or gp___ONE____ZERO____ZERO____SEVEN____FIVE____SIX____FIVE____ZERO____NINE__

1355. Folylpolyglutamate synthetase, mitochondrial (MNXR99625~)
   ATP + Pentaglutamyl Folate (Thf) + L-Glutamate => ADP + Hexaglutamyl Folate (Thf) + H+ + Orthophosphate  (mitochondrion)
   Genes: gp___ONE____ZERO____ZERO____SIX____EIGHT____NINE____ZERO____TWO____TWO__

1356. Folylpolyglutamate synthetase, mitochondrial (MNXR99626~)
   Hexaglutamyl Folate (Thf) + ATP + L-Glutamate => Heptaglutamyl Folate (Thf) + ADP + H+ + Orthophosphate  (mitochondrion)
   Genes: gp___ONE____ZERO____ZERO____SIX____EIGHT____NINE____ZERO____TWO____TWO__

1357. Folylpolyglutamate Synthetase (Dhf), Mitochondrial (MNXR99627~)
   ATP + 7,8-Dihydrofolate + 4 L-Glutamate => Pentaglutamyl Folate (Dhf) + ADP + 3 H2O + H+ + Orthophosphate  (mitochondrion)
   Genes: gp___ONE____ZERO____ZERO____SIX____EIGHT____NINE____ZERO____TWO____TWO__

1358. Folylpolyglutamate  synthetase (DHF), mitochondrial (MNXR99628~)
   ATP + Pentaglutamyl Folate (Dhf) + L-Glutamate => ADP + Hexaglutamyl Folate (Dhf) + H+ + Orthophosphate  (mitochondrion)
   Genes: gp___ONE____ZERO____ZERO____SIX____EIGHT____NINE____ZERO____TWO____TWO__

1359. Folylpolyglutamate synthetase (DHF), mitochondrial (MNXR99629~)
   Hexaglutamyl Folate (Dhf) + ATP + L-Glutamate => Heptaglutamyl Folate (Dhf) + ADP + H+ + Orthophosphate  (mitochondrion)
   Genes: gp___ONE____ZERO____ZERO____SIX____EIGHT____NINE____ZERO____TWO____TWO__

1360. Folylpolyglutamate Synthetase (10Fthf), Mitochondrial (MNXR99630~)
   10-Formyltetrahydrofolate + ATP + 4 L-Glutamate => H+ + 3 H2O + 10-Formyltetrahydrofolate-[Glu](5) + ADP + Orthophosphate  (mitochondrion)
   Genes: gp___ONE____ZERO____ZERO____SIX____EIGHT____NINE____ZERO____TWO____TWO__

1361. Folylpolyglutamate synthetase (10fthf), mitochondrial (MNXR99631~)
   10-Formyltetrahydrofolate-[Glu](5) + ATP + L-Glutamate => 10-Formyltetrahydrofolate-[Glu](6) + ADP + H+ + Orthophosphate  (mitochondrion)
   Genes: gp___ONE____ZERO____ZERO____SIX____EIGHT____NINE____ZERO____TWO____TWO__

1362. Folylpolyglutamate synthetase (10fthf), mitochondrial (MNXR99632~)
   L-Glutamate + ATP + 10-Formyltetrahydrofolate-[Glu](6) => H+ + Orthophosphate + ADP + 10-Formyltetrahydrofolate-[Glu](7)  (mitochondrion)
   Genes: gp___ONE____ZERO____ZERO____SIX____EIGHT____NINE____ZERO____TWO____TWO__

1363. Folylpolyglutamate Synthetase, Mitochondrial (MNXR99624~)
   ATP + 4 L-Glutamate + 5,6,7,8-Tetrahydrofolate => Pentaglutamyl Folate (Thf) + ADP + 3 H2O + H+ + Orthophosphate  (mitochondrion)
   Genes: gp___ONE____ZERO____ZERO____SIX____EIGHT____NINE____ZERO____TWO____TWO__

1364. Glutamate dehydrogenase, mitochondria (MNXR100086)
   L-Glutamate + H2O + NAD+ <=> NADH + 2-Oxoglutarate + H+ + Ammonium  (mitochondrion)
   Genes: gp___ONE____ZERO____ZERO____SEVEN____FIVE____NINE____NINE____FOUR____EIGHT__

1365. 2-oxoglutarate dehydrogenase (MNXR95655~)
   2-Oxoglutarate + CoA + NAD+ => CO2 + NADH + Succinyl Coenzyme A  (mitochondrion)
   Genes: gp___ONE____ZERO____ZERO____SEVEN____FIVE____ZERO____THREE____FIVE____TWO__ or gp___ONE____ZERO____ZERO____SIX____EIGHT____NINE____FOUR____THREE____SEVEN__ or gp___ONE____ZERO____ZERO____SEVEN____SIX____FOUR____EIGHT____SIX____TWO__ or gp___ONE____ZERO____ZERO____SEVEN____FIVE____EIGHT____FOUR____SIX____SIX__

1366. L erythro 4 Hydroxyglutamate2 oxoglutarate aminotransferase  mitochondrial (MNXR97908)
   2-Oxoglutarate + Erythro-4-Hydroxy-L-Glutamate => 4-Hydroxy-2-Oxoglutarate + L-Glutamate  (mitochondrion)
   Genes: gp___ONE____ZERO____ZERO____SEVEN____SIX____TWO____EIGHT____THREE____EIGHT__

1367. Glutamate 5-kinase (m) (MNXR100277)
   ATP + L-Glutamate => ADP + L-Glutamate 5-Phosphate  (mitochondrion)
   Genes: gp___ONE____ZERO____ZERO____SEVEN____FIVE____FIVE____FOUR____EIGHT____FIVE__

1368. Glutamate-5-semialdehyde dehydrogenase, mitochondria (MNXR99896)
   L-Glutamate 5-Phosphate + NADPH + H+ => L-Glutamate 5-Semialdehyde + NADP+ + Orthophosphate  (mitochondrion)
   Genes: gp___ONE____ZERO____ZERO____SEVEN____FIVE____FIVE____FOUR____EIGHT____FIVE__

1369. L-Ornithine:2-oxo-acid aminotransferase (MNXR102220~)
   2-Oxoglutarate + Ornithine <=> L-Glutamate 5-Semialdehyde + L-Glutamate  (mitochondrion)
   Genes: gp___ONE____ZERO____ZERO____SEVEN____SEVEN____ONE____EIGHT____NINE____SIX__

1370. L-Glutamate 5-semialdehyde:NAD+ oxidoreductase Arginine and proline metabolism EC:1.5.1.12 (MNXR103352~)
   H2O + L-Glutamate 5-Semialdehyde + NAD+ <=> 2 H+ + L-Glutamate + NADH  (mitochondrion)
   Genes: gp___ONE____ZERO____ZERO____SEVEN____SIX____FOUR____NINE____NINE____FOUR__

1371. Glutamate dehydrogenase (NADP), mitochondrial (MNXR100086~)
   L-Glutamate + NADP+ + H2O <=> 2-Oxoglutarate + H+ + NADPH + Ammonium  (mitochondrion)
   Genes: gp___ONE____ZERO____ZERO____SEVEN____FIVE____NINE____NINE____FOUR____EIGHT__

1372. Isocitrate dehydrogenase  NADP (MNXR100781)
   Isocitric Acid + NADP+ <=> 2-Oxoglutarate + CO2 + NADPH  (mitochondrion)
   Genes: gp___ONE____ZERO____THREE____ONE____FIVE____EIGHT____FIVE____THREE____FIVE__

1373. Isoleucine transaminase  mitochondrial (MNXR96228~~)
   2-Oxoglutarate + L-Isoleucine <=> 3-Methyl-2-Oxopentanoate + L-Glutamate  (mitochondrion)
   Genes: gp___ONE____ZERO____ZERO____SEVEN____FIVE____TWO____THREE____FOUR____FOUR__

1374. 2-oxoisovalerate dehydrogenase (acylating; 3-methyl-2-oxopentanoate), mitochondrial (MNXR188589~~)
   3-Methyl-2-Oxopentanoate + CoA + NAD+ => 2-Methylbutanoyl Coenzyme A + CO2 + NADH  (mitochondrion)
   Genes: gp___ONE____ZERO____ZERO____SEVEN____FIVE____NINE____EIGHT____SIX____NINE__ or gp___ONE____ZERO____ZERO____SIX____EIGHT____NINE____FOUR____THREE____SEVEN__ or gp___ONE____ZERO____ZERO____SEVEN____SEVEN____FOUR____TWO____THREE____FOUR__ or gp___ONE____ZERO____ZERO____SEVEN____SEVEN____FOUR____TWO____SEVEN____SEVEN__

1375. 2-methylacyl-coa dehydrogenase, trans-2-Methylbut-2-enoyl-CoA forming (MNXR188589~)
   2-Methylbutanoyl Coenzyme A + FAD => 2-Methylcrotonoyl Coenzyme A + FADH2  (mitochondrion)
   Genes: gp___ONE____ZERO____ZERO____SEVEN____SIX____SIX____EIGHT____TWO____EIGHT__ or gp___ONE____ZERO____ZERO____SEVEN____SIX____THREE____ONE____FIVE____NINE__

1376. Enoyl-coa hydratase, 3-Hydroxy-2-methylbutyryl-CoA forming (MNXR97894)
   2-Methylcrotonoyl Coenzyme A + H2O <=> (2S,3S)-3-Hydroxy-2-Methylbutanoyl Coenzyme A  (mitochondrion)
   Genes: gp___ONE____ZERO____ZERO____SEVEN____FIVE____FOUR____SIX____FIVE____FOUR__ or (gp___ONE____ZERO____ZERO____SEVEN____FIVE____EIGHT____TWO____THREE____NINE__ and gp___ONE____ZERO____ZERO____SEVEN____FIVE____SEVEN____NINE____FOUR____SEVEN__)

1377. (2S,3S)-3-hydroxy-2-methylbutanoyl-CoA:NAD+ oxidoreductase (MNXR188214~)
   NAD+ + (2S,3S)-3-Hydroxy-2-Methylbutanoyl Coenzyme A <=> H+ + 2-Methylacetoacetyl Coenzyme A + NADH  (mitochondrion)
   Genes: gp___ONE____ZERO____ZERO____SEVEN____FIVE____SEVEN____SIX____EIGHT____NINE__ or gp___ONE____ZERO____ZERO____SEVEN____FIVE____FOUR____SIX____NINE____EIGHT__ or gp___ONE____ZERO____ZERO____SEVEN____SIX____ONE____FOUR____NINE____ONE__

1378. Formation of Tiglylglycine (MNXR162998)
   2-Methylcrotonoyl Coenzyme A + Glycine <=> Tiglyl Glycine + CoA + H+  (mitochondrion)
   Genes: gp___ONE____ZERO____ZERO____SEVEN____SEVEN____FOUR____SEVEN____TWO____FIVE__

1379. Glycine N-Acyltransferase (MNXR103671)
   Glycine + 2-Methylbutanoyl Coenzyme A <=> CoA + 2-Methylbutyrylglycine + H+  (mitochondrion)
   Genes: gp___ONE____ZERO____ZERO____SEVEN____SEVEN____FOUR____SEVEN____TWO____FIVE__

1380. (S)-2-Methylbutanoyl Coenzyme A:Acceptor 2, 3-Oxidoreductase Valine, Leucine And Isoleucine Degradation (MNXR163347)
   Ubiquinone-10 + 2-Methylbutanoyl Coenzyme A => 2-Methylcrotonoyl Coenzyme A + Ubiquinol-10  (mitochondrion)
   Genes: (gp___ONE____ZERO____ZERO____SEVEN____SIX____THREE____ONE____FIVE____NINE__ and gp___ONE____ZERO____ZERO____SEVEN____SIX____SIX____EIGHT____TWO____EIGHT__) or (gp___ONE____ZERO____ZERO____SEVEN____SEVEN____FOUR____ZERO____NINE____SEVEN__ and gp___ONE____ZERO____ZERO____SEVEN____SIX____SIX____EIGHT____TWO____EIGHT__)

1381. (S)-3-Methyl-2-oxopentanoate:[dihydrolipoyllysine-residue (2-methylpropanoyl)transferase] lipoyllysine 2-oxidoreductase (decarboxylating, acceptor-2-methylpropanoylating) EC:1.2.4.4 (MNXR190442)
   H+ + 3-Methyl-2-Oxopentanoate + Lipoamide => CO2 + S-(2-Methylbutanoyl)-Dihydrolipoamide  (mitochondrion)
   Genes: gp___ONE____ZERO____ZERO____SEVEN____SEVEN____THREE____SIX____FIVE____ONE__ or gp___ONE____ZERO____ZERO____SEVEN____SEVEN____FOUR____TWO____THREE____FOUR__ or gp___ONE____ZERO____ZERO____SEVEN____SEVEN____FOUR____TWO____SEVEN____SEVEN__

1382. (S)-2-methylbutanoyl-CoA:enzyme N6-(dihydrolipoyl)lysine S-(2-methylbutanoyl)transferase Valine, leucine and isoleucine degradation EC:2.3.1.168 (MNXR97450)
   S-(2-Methylbutanoyl)-Dihydrolipoamide + CoA => 2-Methylbutanoyl Coenzyme A + Dihydrolipoamide  (mitochondrion)
   Genes: gp___ONE____ZERO____ZERO____SEVEN____FIVE____NINE____EIGHT____SIX____NINE__

1383. Glycine cleavage complex  lipoamide   mitochondrial (MNXR100066)
   NAD+ + Dihydrolipoamide <=> H+ + Lipoamide + NADH  (mitochondrion)
   Genes: gp___ONE____ZERO____ZERO____SEVEN____SIX____THREE____ZERO____NINE____ONE__ or gp___ONE____ZERO____ZERO____SIX____EIGHT____NINE____FOUR____THREE____SEVEN__ or gp___ONE____ZERO____ZERO____SEVEN____SIX____FIVE____SIX____FIVE____TWO__ or gp___ONE____ZERO____ZERO____SEVEN____SIX____TWO____FIVE____FIVE____FIVE__

1384. Glycine cleavage complex  lipoamide   mitochondrial (MNXR100065)
   Lipoamide + Glycine + H+ <=> S-Aminomethyldihydrolipoamide + CO2  (mitochondrion)
   Genes: gp___ONE____ZERO____ZERO____SEVEN____SIX____THREE____ZERO____NINE____ONE__ or gp___ONE____ZERO____ZERO____SIX____EIGHT____NINE____FOUR____THREE____SEVEN__ or gp___ONE____ZERO____ZERO____SEVEN____SIX____FIVE____SIX____FIVE____TWO__ or gp___ONE____ZERO____ZERO____SEVEN____SIX____TWO____FIVE____FIVE____FIVE__

1385. Glycine cleavage system  lipoamide  irreversible  mitochondrial (MNXR100064)
   S-Aminomethyldihydrolipoamide + 5,6,7,8-Tetrahydrofolate => Dihydrolipoamide + 5,10-Methylenetetrahydrofolate + Ammonium  (mitochondrion)
   Genes: gp___ONE____ZERO____ZERO____SEVEN____SIX____THREE____ZERO____NINE____ONE__ or gp___ONE____ZERO____ZERO____SIX____EIGHT____NINE____FOUR____THREE____SEVEN__ or gp___ONE____ZERO____ZERO____SEVEN____SIX____FIVE____SIX____FIVE____TWO__ or gp___ONE____ZERO____ZERO____SEVEN____SIX____TWO____FIVE____FIVE____FIVE__

1386. Glycine hydroxymethyltransferase  reversible  mitochondrial (MNXR188117~)
   L-Serine + 5,6,7,8-Tetrahydrofolate <=> Glycine + H2O + 5,10-Methylenetetrahydrofolate  (mitochondrion)
   Genes: gp___ONE____ZERO____ZERO____SEVEN____FIVE____FOUR____SEVEN____ONE____FOUR__ or gp___ONE____ZERO____ZERO____SEVEN____SEVEN____THREE____ZERO____EIGHT____ZERO__

1387. Methylenetetrahydrofolate dehydrogenase (NAD), mitochondrial (MNXR188458~)
   NAD+ + 5,10-Methylenetetrahydrofolate <=> 5,10-Methenyltetrahydrofolate + NADH  (mitochondrion)
   Genes: gp___ONE____ZERO____ZERO____SEVEN____SEVEN____ZERO____ZERO____EIGHT____SIX__

1388. Methenyltetrahydrifikate cyclohydrolase  mitochondrial (MNXR188454~)
   H2O + 5,10-Methenyltetrahydrofolate <=> H+ + 10-Formyltetrahydrofolate  (mitochondrion)
   Genes: gp___ONE____ZERO____ZERO____SEVEN____SIX____SEVEN____THREE____THREE____SIX__ or gp___ONE____ZERO____ZERO____SEVEN____SEVEN____ZERO____ZERO____EIGHT____SIX__

1389. Methylenetetrahydrofolate dehydrogenase  NADP   mitochondrial (MNXR101749~)
   5,10-Methylenetetrahydrofolate + NADP+ <=> 5,10-Methenyltetrahydrofolate + NADPH  (mitochondrion)
   Genes: gp___ONE____ZERO____ZERO____SEVEN____SIX____SEVEN____THREE____THREE____SIX__ or gp___ONE____ZERO____ZERO____SEVEN____SEVEN____ZERO____ZERO____EIGHT____SIX__ or gp___ONE____ZERO____ZERO____SEVEN____SIX____THREE____EIGHT____SIX____TWO__

1390. Tetrahydrofolate aminomethyltransferase  mitochondrial (MNXR99614)
   H2O + 5,10-Methenyltetrahydrofolate => H+ + 5-Formyltetrahydrofolate  (mitochondrion)
   Genes: gp___ONE____ZERO____ZERO____SEVEN____SIX____THREE____ZERO____NINE____ONE__

1391. 5 formethyltetrahydrofolate cyclo ligase  mitochondrial (MNXR153621~)
   ATP + 5-Formyltetrahydrofolate => ADP + 5,10-Methenyltetrahydrofolate + Orthophosphate  (mitochondrion)
   Genes: gp___ONE____ZERO____ZERO____SEVEN____FIVE____EIGHT____THREE____TWO____EIGHT__

1392. Glycine cleavage complex  lipoylprotein   mitochondrial (MNXR144960)
   Lipoylprotein + Glycine + H+ <=> S-Aminomethyldihydrolipoylprotein + CO2  (mitochondrion)
   Genes: gp___ONE____ZERO____ZERO____SEVEN____SIX____THREE____ZERO____NINE____ONE__ or gp___ONE____ZERO____ZERO____SIX____EIGHT____NINE____FOUR____THREE____SEVEN__ or gp___ONE____ZERO____ZERO____SEVEN____SIX____FIVE____SIX____FIVE____TWO__ or gp___ONE____ZERO____ZERO____SEVEN____SIX____TWO____FIVE____FIVE____FIVE__

1393. Glycine cleavage complex  lipoylprotein  irreversible  mitochondrial (MNXR144964)
   S-Aminomethyldihydrolipoylprotein + 5,6,7,8-Tetrahydrofolate => Dihydrolipolprotein + 5,10-Methylenetetrahydrofolate + Ammonium  (mitochondrion)
   Genes: gp___ONE____ZERO____ZERO____SEVEN____SIX____THREE____ZERO____NINE____ONE__ or gp___ONE____ZERO____ZERO____SIX____EIGHT____NINE____FOUR____THREE____SEVEN__ or gp___ONE____ZERO____ZERO____SEVEN____SIX____FIVE____SIX____FIVE____TWO__ or gp___ONE____ZERO____ZERO____SEVEN____SIX____TWO____FIVE____FIVE____FIVE__

1394. Glycine cleavage complex  lipoylprotein   mitochondrial (MNXR144969)
   Dihydrolipolprotein + NAD+ <=> Lipoylprotein + NADH + H+  (mitochondrion)
   Genes: gp___ONE____ZERO____ZERO____SEVEN____SIX____THREE____ZERO____NINE____ONE__ or gp___ONE____ZERO____ZERO____SIX____EIGHT____NINE____FOUR____THREE____SEVEN__ or gp___ONE____ZERO____ZERO____SEVEN____SIX____FIVE____SIX____FIVE____TWO__ or gp___ONE____ZERO____ZERO____SEVEN____SIX____TWO____FIVE____FIVE____FIVE__

1395. Glycine cleavage system  mitochondrial (MNXR188141)
   Glycine + NAD+ + 5,6,7,8-Tetrahydrofolate => CO2 + 5,10-Methylenetetrahydrofolate + NADH + Ammonium  (mitochondrion)
   Genes: gp___ONE____ZERO____ZERO____SEVEN____SIX____THREE____ZERO____NINE____ONE__

1396. Glycine N-phenylacetyltransferase (MNXR188659)
   Glycine + Phenylacetyl Coenzyme A <=> Phenylacetylglycine + CoA + H+  (mitochondrion)
   Genes: gp___ONE____ZERO____ZERO____SEVEN____SEVEN____FOUR____SEVEN____TWO____FIVE__

1397. Glycine N-Acyltransferase (MNXR103609)
   Glycine + 3-Methylbut-2-Enoyl Coenzyme A <=> 3-Methylcrotonoylglycine + H+ + CoA  (mitochondrion)
   Genes: gp___ONE____ZERO____ZERO____SEVEN____SEVEN____FOUR____SEVEN____TWO____FIVE__

1398. Glycine N-Acyltransferase (MNXR188784)
   Glycine + Isovaleryl Coenzyme A <=> CoA + Isovalerylglycine + H+  (mitochondrion)
   Genes: gp___ONE____ZERO____ZERO____SEVEN____SEVEN____FOUR____SEVEN____TWO____FIVE__

1399. Glycine N-Acyltransferase (MNXR103672)
   Glycine + Isobutyryl Coenzyme A <=> Isobutyrylglycine + CoA + H+  (mitochondrion)
   Genes: gp___ONE____ZERO____ZERO____SEVEN____SEVEN____FOUR____SEVEN____TWO____FIVE__

1400. Pyruvate:[dihydrolipoyllysine-residue acetyltransferase]-lipoyllysine 2-oxidoreductase (decarboxylating, acceptor-acetylating) EC:1.2.4.1 (MNXR145926)
   Lipoamide + H+ + Pyruvate => S-Acetyldihydrolipoamide + CO2  (mitochondrion)
   Genes: gp___ONE____ZERO____ZERO____SEVEN____SEVEN____FOUR____EIGHT____SEVEN____EIGHT__ or gp___ONE____ZERO____ZERO____SEVEN____SEVEN____FOUR____EIGHT____FIVE____THREE__

1401. Acetyl-CoA:enzyme N6-(dihydrolipoyl)lysine S-acetyltransferase Glycolysis / Gluconeogenesis / Alanine and aspartate metabolism / Pyruvate metabolism EC:2.3.1.12 (MNXR102430~)
   S-Acetyldihydrolipoamide + CoA => Acetyl Coenzyme A + Dihydrolipoamide  (mitochondrion)
   Genes: gp___ONE____ZERO____ZERO____SEVEN____SEVEN____THREE____FOUR____NINE____THREE__

1402. 3-methyl-2-oxobutanoate:[dihydrolipoyllysine-residue (2-methylpropanoyl)transferase] lipoyllysine 2-oxidoreductase (decarboxylating, acceptor-2-methylpropanoylating) EC:1.2.4.4 (MNXR152647)
   3-Methyl-2-Oxobutanoate + Lipoamide + H+ => S-(2-Methylpropanoyl)-Dihydrolipoamide + CO2  (mitochondrion)
   Genes: gp___ONE____ZERO____ZERO____SEVEN____SEVEN____THREE____SIX____FIVE____ONE__ or gp___ONE____ZERO____ZERO____SEVEN____SEVEN____FOUR____TWO____THREE____FOUR__ or gp___ONE____ZERO____ZERO____SEVEN____SEVEN____FOUR____TWO____SEVEN____SEVEN__

1403. Dihydrolipoyllysine-residue (2-methylpropanoyl)transferase, Isobutyryl-CoA forming (DHRT)
   S-(2-Methylpropanoyl)-Dihydrolipoamide + CoA => Dihydrolipoamide + Isobutyryl Coenzyme A  (mitochondrion)
   Genes: gp___ONE____ZERO____ZERO____SEVEN____FIVE____NINE____EIGHT____SIX____NINE__

1404. 2-Methylpropanoyl Coenzyme A:Oxygen 2, 3-Oxidoreductase Valine, Leucine And Isoleucine Degradation (MNXR163346)
   Isobutyryl Coenzyme A + Ubiquinone-10 => 2-Methylprop-2-Enoyl Coenzyme A + Ubiquinol-10  (mitochondrion)
   Genes: gp___ONE____ZERO____ZERO____SEVEN____SEVEN____FOUR____ZERO____NINE____SEVEN__

1405. 4-methyl-2-oxopentanoate:[dihydrolipoyllysine-residue (2-methylpropanoyl)transferase] lipoyllysine 2-oxidoreductase (decarboxylating, acceptor-2-methylpropanoylating) EC:1.2.4.4 (MNXR152695)
   H+ + 4-Methyl-2-Oxopentanoate + Lipoamide => CO2 + S-(3-Methylbutanoyl)-Dihydrolipoamide  (mitochondrion)
   Genes: gp___ONE____ZERO____ZERO____SEVEN____SEVEN____THREE____SIX____FIVE____ONE__ or gp___ONE____ZERO____ZERO____SEVEN____SEVEN____FOUR____TWO____THREE____FOUR__ or gp___ONE____ZERO____ZERO____SEVEN____SEVEN____FOUR____TWO____SEVEN____SEVEN__

1406. 3-methylbutanoyl-CoA:enzyme N6-(dihydrolipoyl)lysine S-(3-methylbutanoyl)transferase Valine, leucine and isoleucine degradation EC:2.3.1.168 (MNXR153366)
   CoA + S-(3-Methylbutanoyl)-Dihydrolipoamide => Dihydrolipoamide + Isovaleryl Coenzyme A  (mitochondrion)
   Genes: gp___ONE____ZERO____ZERO____SEVEN____FIVE____NINE____EIGHT____SIX____NINE__

1407. Isovaleryl-coa dehydrogenase (MNXR95318)
   FAD + Isovaleryl Coenzyme A => 3-Methylbut-2-Enoyl Coenzyme A + FADH2  (mitochondrion)
   Genes: gp___ONE____ZERO____ZERO____SEVEN____FIVE____NINE____EIGHT____FOUR____SEVEN__

1408. Methylcrotonoyl-CoA carboxylase, mitochondrial (MNXR195395)
   ATP + 3-Methylbut-2-Enoyl Coenzyme A + Bicarbonate => ADP + Trans-3-Methylglutaconyl Coenzyme A + H+ + Orthophosphate  (mitochondrion)
   Genes: gp___ONE____ZERO____ZERO____SEVEN____SEVEN____ONE____TWO____TWO____NINE__ or gp___ONE____ZERO____ZERO____SEVEN____FIVE____SIX____SEVEN____THREE____NINE__

1409. Methylglutaconyl-coa hydratase (MNXR101513)
   H2O + Trans-3-Methylglutaconyl Coenzyme A <=> Hydroxymethylglutaryl Coenzyme A  (mitochondrion)
   Genes: gp___ONE____ZERO____ZERO____SEVEN____SEVEN____FOUR____ZERO____TWO____FIVE__

1410. Hydroxymethylglutaryl CoA synthase  mitochondrial (MNXR100660~)
   H+ + CoA + Hydroxymethylglutaryl Coenzyme A => Acetoacetyl Coenzyme A + Acetyl Coenzyme A + H2O  (mitochondrion)
   Genes: gp___ONE____ZERO____ZERO____SEVEN____SEVEN____FOUR____SIX____EIGHT____FOUR__

1411. Hydroxymethylglutaryl-CoA lyase (MNXR100662)
   Hydroxymethylglutaryl Coenzyme A => Acetoacetate + Acetyl Coenzyme A  (mitochondrion)
   Genes: gp___ONE____ZERO____ZERO____SEVEN____FIVE____FIVE____THREE____EIGHT____FIVE__ or gp___ONE____ZERO____ZERO____SEVEN____SIX____THREE____ONE____FOUR____SEVEN__

1412. 3-Hydroxybutanoate:NAD+ oxidoreductase, mitochondria (MNXR96232~)
   (R)-3-Hydroxybutyrate + NAD+ <=> Acetoacetate + NADH + H+  (mitochondrion)
   Genes: gp___ONE____ZERO____ZERO____SEVEN____SEVEN____FOUR____THREE____FOUR____ZERO__

1413. Acetoacetate:CoA ligase (AMP-forming) Butanoate metabolism EC:6.2.1.16 (MNXR95136~)
   Acetoacetate + ATP + CoA => Acetoacetyl Coenzyme A + AMP + Diphosphate  (mitochondrion)
   Genes: gp___ONE____ZERO____ZERO____SEVEN____FIVE____ZERO____EIGHT____NINE____THREE__

1414. 3-Methylbutanoyl Coenzyme A: (Acceptor) 2, 3-Oxidoreductase Valine, Leucine And Isoleucine Degradation (MNXR163348)
   Isovaleryl Coenzyme A + Ubiquinone-10 => 3-Methylbut-2-Enoyl Coenzyme A + Ubiquinol-10  (mitochondrion)
   Genes: gp___ONE____ZERO____ZERO____SEVEN____SIX____THREE____ONE____FIVE____NINE__ or gp___ONE____ZERO____ZERO____SEVEN____FIVE____NINE____EIGHT____FOUR____SEVEN__

1415. 2-Oxoadipate:lipoamde 2-oxidoreductase(decarboxylating and acceptor-succinylating) Lysine degradation EC:1.2.4.2 (MNXR145847)
   2-Oxoadipate + Lipoamide + H+ => S-Glutaryldihydrolipoamide + CO2  (mitochondrion)
   Genes: gp___ONE____ZERO____ZERO____SEVEN____SIX____FOUR____EIGHT____SIX____TWO__

1416. Glutaryl-CoA:dihydrolipoamide S-succinyltransferase Lysine degradation EC:2.3.1.61 (MNXR145034)
   S-Glutaryldihydrolipoamide + CoA => Dihydrolipoamide + Glutaryl Coenzyme A  (mitochondrion)
   Genes: gp___ONE____ZERO____ZERO____SEVEN____FIVE____EIGHT____FOUR____SIX____SIX__

1417. Glutaryl-CoA dehydrogenase (mitochondria) (MNXR192595)
   FAD + Glutaryl Coenzyme A + H+ => Crotonoyl Coenzyme A + CO2 + FADH2  (mitochondrion)
   Genes: gp___ONE____ZERO____ZERO____SEVEN____FIVE____SEVEN____ZERO____ONE____NINE__

1418. Glutaryl Coenzyme A: (Acceptor) 2, 3-Oxidoreductase (Decarboxylating) (MNXR163345)
   H+ + Glutaryl Coenzyme A + Ubiquinone-10 => CO2 + Crotonoyl Coenzyme A + Ubiquinol-10  (mitochondrion)
   Genes: gp___ONE____ZERO____ZERO____SEVEN____FIVE____SEVEN____ZERO____ONE____NINE__

1419. Leucine transaminase  mitochondrial (MNXR192685~~)
   L-Leucine + 2-Oxoglutarate <=> 4-Methyl-2-Oxopentanoate + L-Glutamate  (mitochondrion)
   Genes: gp___ONE____ZERO____ZERO____SEVEN____FIVE____TWO____THREE____FOUR____FOUR__

1420. 2-oxoisovalerate dehydrogenase (acylating; 4-methyl-2-oxopentaoate), mitochondrial (MNXR102172~)
   CoA + 4-Methyl-2-Oxopentanoate + NAD+ => CO2 + Isovaleryl Coenzyme A + NADH  (mitochondrion)
   Genes: gp___ONE____ZERO____ZERO____SEVEN____FIVE____NINE____EIGHT____SIX____NINE__ or gp___ONE____ZERO____ZERO____SIX____EIGHT____NINE____FOUR____THREE____SEVEN__ or gp___ONE____ZERO____ZERO____SEVEN____SEVEN____FOUR____TWO____THREE____FOUR__ or gp___ONE____ZERO____ZERO____SEVEN____SEVEN____FOUR____TWO____SEVEN____SEVEN__

1421. L-Phenylalanine:2-oxoglutarate aminotransferase, mitochondria (MNXR126234~)
   2-Oxoglutarate + L-Phenylalanine <=> L-Glutamate + Keto-Phenylpyruvate  (mitochondrion)
   Genes: gp___ONE____ZERO____ZERO____SEVEN____FIVE____FOUR____SIX____SEVEN____EIGHT__ or gp___ONE____ZERO____ZERO____SEVEN____SIX____TWO____EIGHT____THREE____EIGHT__

1422. Tyrosine transaminase  irreversible  mitochondrial (MNXR105000~~)
   3-(4-Hydroxyphenyl)Pyruvate + L-Glutamate <=> 2-Oxoglutarate + L-Tyrosine  (mitochondrion)
   Genes: gp___ONE____ZERO____ZERO____SEVEN____FIVE____FOUR____SIX____SEVEN____EIGHT__ or gp___ONE____ZERO____ZERO____SEVEN____SIX____TWO____EIGHT____THREE____EIGHT__

1423. Saccharopine dehydrogenase (NADP, L-lysine forming), mitochondrial (MNXR188818~)
   L-Lysine + 2-Oxoglutarate + H+ + NADPH => H2O + NADP+ + L-Saccharopinate  (mitochondrion)
   Genes: gp___ONE____ZERO____ZERO____SEVEN____FIVE____ONE____ONE____SIX____ONE__

1424. Saccharopine dehydrogenase (NAD, L-glutamate forming), mitochondrial (MNXR104236)
   L-Saccharopinate + H2O + NADP+ => L-Allysine + L-Glutamate + NADPH + H+  (mitochondrion)
   Genes: gp___ONE____ZERO____ZERO____SEVEN____FIVE____ONE____ONE____SIX____ONE__

1425. N6-(L-1,3-Dicarboxypropyl)-L-lysine:NAD+ oxidoreductase; N6-(L-1,3-Dicarboxypropyl)-L-lysine:NAD+ oxidoreductase (L-glutamate-forming) Lysine degradation EC:1.5.1.9 (MNXR146787~)
   H2O + NAD+ + L-Saccharopinate <=> L-Allysine + L-Glutamate + NADH + H+  (mitochondrion)
   Genes: gp___ONE____ZERO____ZERO____SEVEN____FIVE____ONE____ONE____SIX____ONE__

1426. Valine transaminase  mitochondiral (MNXR96230~~)
   2-Oxoglutarate + L-Valine <=> 3-Methyl-2-Oxobutanoate + L-Glutamate  (mitochondrion)
   Genes: gp___ONE____ZERO____ZERO____SEVEN____FIVE____TWO____THREE____FOUR____FOUR__

1427. 2-oxoisovalerate dehydrogenase (acylating; 3-methyl-2-oxobutanoate), mitochondrial (MNXR102173~)
   3-Methyl-2-Oxobutanoate + CoA + NAD+ => CO2 + Isobutyryl Coenzyme A + NADH  (mitochondrion)
   Genes: gp___ONE____ZERO____ZERO____SEVEN____FIVE____NINE____EIGHT____SIX____NINE__ or gp___ONE____ZERO____ZERO____SIX____EIGHT____NINE____FOUR____THREE____SEVEN__ or gp___ONE____ZERO____ZERO____SEVEN____SEVEN____FOUR____TWO____THREE____FOUR__ or gp___ONE____ZERO____ZERO____SEVEN____SEVEN____FOUR____TWO____SEVEN____SEVEN__

1428. L-2-Aminoadipate:2-oxoglutarate aminotransferase Lysine biosynthesis / Lysine degradation EC:2.6.1.39 (MNXR95160~)
   L-2-Aminoadipate + 2-Oxoglutarate <=> 2-Oxoadipate + L-Glutamate  (mitochondrion)
   Genes: gp___ONE____ZERO____ZERO____SEVEN____SEVEN____ONE____SEVEN____FIVE____TWO__

1429. 2-Oxoadipate:lipoamde 2-oxidoreductase(decarboxylating and acceptor-succinylating) (mitochondria) (MNXR190426~)
   CoA + 2-Oxoadipate + NAD+ => CO2 + Glutaryl Coenzyme A + NADH  (mitochondrion)
   Genes: gp___ONE____ZERO____ZERO____SEVEN____FIVE____ZERO____THREE____FIVE____TWO__ or gp___ONE____ZERO____ZERO____SIX____EIGHT____NINE____FOUR____THREE____SEVEN__ or gp___ONE____ZERO____ZERO____SEVEN____SIX____FOUR____EIGHT____SIX____TWO__ or gp___ONE____ZERO____ZERO____SEVEN____FIVE____EIGHT____FOUR____SIX____SIX__

1430. Alanine---glyoxylate aminotransferase (MNXR95618)
   L-Alanine + Glyoxylate => Glycine + Pyruvate  (mitochondrion)
   Genes: gp___ONE____ZERO____ZERO____SEVEN____FIVE____NINE____NINE____ZERO____SIX__ or gp___ONE____ZERO____ZERO____SEVEN____FIVE____THREE____SIX____EIGHT____EIGHT__

1431. L-lactate dehydrogenase, mitochondria (LDH)
   (S)-Lactate + NAD+ <=> NADH + H+ + Pyruvate  (mitochondrion)
   Genes: gp___ONE____ZERO____ZERO____SIX____EIGHT____NINE____ZERO____SIX____FOUR__ or gp___ONE____ZERO____ZERO____SEVEN____SEVEN____ZERO____THREE____FOUR____SEVEN__ or gp___ONE____ZERO____ZERO____SEVEN____SIX____NINE____SEVEN____ONE____ZERO__ or gp___ONE____ZERO____ZERO____SEVEN____FIVE____ONE____NINE____FIVE____NINE__ or gp___ONE____ZERO____ZERO____SEVEN____SEVEN____ZERO____EIGHT____TWO____ONE__ or gp___ONE____ZERO____ZERO____SEVEN____FIVE____ONE____SIX____SEVEN____TWO__

1432. Pyruvate carboxylase (MNXR102391)
   ATP + Bicarbonate + Pyruvate => ADP + H+ + Oxaloacetate + Orthophosphate  (mitochondrion)
   Genes: gp___ONE____ZERO____ZERO____SEVEN____FIVE____EIGHT____NINE____SEVEN____ZERO__

1433. Pyruvate dehydrogenase (MNXR188625)
   NAD+ + CoA + Pyruvate => CO2 + Acetyl Coenzyme A + NADH  (mitochondrion)
   Genes: gp___ONE____ZERO____ZERO____SEVEN____SEVEN____FOUR____EIGHT____FIVE____THREE__ or gp___ONE____ZERO____ZERO____SEVEN____FIVE____ZERO____THREE____FIVE____TWO__ or gp___ONE____ZERO____ZERO____SIX____EIGHT____NINE____FOUR____THREE____SEVEN__ or gp___ONE____ZERO____ZERO____SEVEN____SEVEN____FOUR____EIGHT____SEVEN____EIGHT__ or gp___ONE____ZERO____ZERO____SEVEN____SEVEN____THREE____FOUR____NINE____THREE__